KBase model GCF_000185885.1: Inorganic Ion Transport and Metabolism
Organism: Staphylococcus pseudintermedius HKU10-03
9 reactions and 17 genes.
The model file names no subsystems; reactions are grouped by the subsystem or pathway that their identifiers have in BiGG, VMH, KEGG or MetaCyc, so a group may be only a fragment of its pathway.

- H+ [extracellular space] + Nitrite [extracellular space] <=> H+ [cytosol] + Nitrite [cytosol]. nitrite transport in via proton symport, reversible, encoded by (SPSINT_RS10090 and SPSINT_RS10570) or SPSINT_RS10490.
- H2O [cytosol] + ATP [cytosol] + Cd2+ [cytosol] => ADP [cytosol] + Phosphate [cytosol] + H+ [cytosol] + Cd2+ [extracellular space]. Cadmium-translocating P-type ATPase (EC 3.6.3.3, 3.6.3.46, 3.A.3.-.-), encoded by SPSINT_RS08950 and SPSINT_RS05190 and SPSINT_RS12215.
- H2O [cytosol] + ATP [cytosol] + Fe2+ [extracellular space] => ADP [cytosol] + Phosphate [cytosol] + H+ [cytosol] + Fe2+ [cytosol]. iron (II) transport via ABC system, encoded by SPSINT_RS11715 or SPSINT_RS01865.
- H2O [cytosol] + ATP [cytosol] + Phosphate [extracellular space] <=> ADP [cytosol] + 2 Phosphate [cytosol] + H+ [cytosol]. phosphate-transporting ATPase (EC 3.6.3.27, 3.A.1.7.-, 7.3.2.1), encoded by SPSINT_RS06645 and SPSINT_RS06630 and SPSINT_RS06640 and SPSINT_RS06635.
- H2O [cytosol] + ATP [cytosol] + Zn2+ [extracellular space] => ADP [cytosol] + Phosphate [cytosol] + Zn2+ [cytosol] + H+ [cytosol]. zinc transport via ABC system (EC 3.A.1.15.-, 7.2.2.s), encoded by SPSINT_RS06675 and SPSINT_RS06680.
- H2O [cytosol] + ATP [cytosol] + K+ [extracellular space] => ADP [cytosol] + Phosphate [cytosol] + H+ [cytosol] + K+ [cytosol]. K(+)-importing ATPase (EC 3.6.3.10, 3.6.3.12, 7.2.2.d), encoded by SPSINT_RS00520 or SPSINT_RS00525 or SPSINT_RS00515.
- H2O [cytosol] + ATP [cytosol] + fe3 [extracellular space] => ADP [cytosol] + Phosphate [cytosol] + H+ [cytosol] + fe3 [cytosol]. ATP phosphohydrolase (ferric-ion-transporting) (EC 3.6.3.30, 7.2.2.e), no gene assigned.
- H2O [cytosol] + ATP [cytosol] + Hg2+ [cytosol] => ADP [cytosol] + Phosphate [cytosol] + H+ [cytosol] + Hg2+ [extracellular space]. Mercury (Hg+2) ABC transporter, encoded by SPSINT_RS08950 and SPSINT_RS05190 and SPSINT_RS12215.
- Sulfate + H+ => 2 O2 + H2S in the cytosol. Hydrogen sulfide oxidation, no gene assigned.